Model Exported from COBRA Toolbox (emilpaulitz/PCM): Thiamine metabolism
Organism: an organism or community that the file does not name
6 reactions and 2 genes.

- Adenosine 5-triphosphate + Thiamin monophosphate → Adenosine 5-diphosphate + ThPP, Thiamine pyrophosphate in the chloroplast. ATP:thiamin-phosphate phosphotransferase, no gene assigned. Evidence and GPR from Uniprot or BRENDA
- H2O, water + Thiamine → H+, proton + 4-Amino-5-hydroxymethyl-2-methylpyrimidine + 5-(2-Hydroxyethyl)-4-methylthiazole in the chloroplast. thiamin hydrolase, no gene assigned. Evidence and GPR from Uniprot or BRENDA
- Formate + L-Methionine + H+, proton + CO + 4-Amino-2-methyl-5-(phosphooxymethyl)pyrimidine + 5'-Deoxyadenosine → 5-Aminoimidazole ribonucleotide + S-Adenosylmethionine in the chloroplast. 5-amino-1-(5-phospho-D-ribosyl)imidazole formate-lyase (decarboxylating, 4-amino-2-methyl-5-phosphomethylpyrimidine-forming) (reversible), encoded by ATAre_2_2G28640.
- 5-Aminoimidazole ribonucleotide + S-Adenosylmethionine → Formate + L-Methionine + H+, proton + CO + 4-Amino-2-methyl-5-(phosphooxymethyl)pyrimidine + 5'-Deoxyadenosine in the chloroplast. 5-amino-1-(5-phospho-D-ribosyl)imidazole formate-lyase (decarboxylating, 4-amino-2-methyl-5-phosphomethylpyrimidine-forming), encoded by ATAre_2_2G28640.
- Cysteine + [Enzyme]-cysteine → L-Alanine + [Enzyme]-S-sulfanylcysteine in the chloroplast. L-cysteine:[enzyme]-cysteine sulfurtransferase (EC 2.8.1.7), encoded by ATAre_2_1G17280.
- L-Alanine + [Enzyme]-S-sulfanylcysteine → Cysteine + [Enzyme]-cysteine in the chloroplast. L-cysteine:[enzyme]-cysteine sulfurtransferase (reversible) (EC 2.8.1.7), encoded by ATAre_2_1G17280.

Genes: ATAre_2_2G28640, ATAre_2_1G17280